One subsystem of iECDH1ME8569_1439 (pascalaldo/bigg_models_data), a genome-scale metabolic model of an organism or community that the file does not name: 9 reactions and 10 genes.
The model file names no subsystems; reactions are grouped by the subsystem or pathway that their identifiers have in BiGG, VMH, KEGG or MetaCyc, so a group may be only a fragment of its pathway.

reaction | equation | compartment | EC | gene rule | PMID
Glycolaldehyde dehydrogenase | Glycolaldehyde + H2O + NAD+ -> Glycolate + 2 H+ + NADH | cytosol | 1.2.1.21 | ECDH1ME8569_1358 | -
Aminomethyltransferase | 5-Formyltetrahydrofolate + H+ -> H2O + 5,10-Methenyltetrahydrofolate | cytosol | 2.1.2.10 | ECDH1ME8569_2813 | -
methenyltetrahydrofolate cyclohydrolase | H2O + 5,10-Methenyltetrahydrofolate <-> 10-Formyltetrahydrofolate + H+ | cytosol | 1.5.1.15, 3.5.4.9 | ECDH1ME8569_0514 | -
formyltetrahydrofolate deformylase | 10-Formyltetrahydrofolate + H2O -> Formate + H+ + 5,6,7,8-Tetrahydrofolate | cytosol | 3.5.1.10 | ECDH1ME8569_1171 | -
formate-tetrahydrofolate ligase | ATP + Formate + 5,6,7,8-Tetrahydrofolate -> 10-Formyltetrahydrofolate + ADP + Phosphate | cytosol | 6.3.4.3 | - | -
Glycine Cleavage System | Glycine + NAD+ + 5,6,7,8-Tetrahydrofolate -> CO2 + 5,10-Methylenetetrahydrofolate + NADH + Ammonium | cytosol | 1.4.4.2, 1.8.1.4, 2.1.2.10 | ECDH1ME8569_2806 and ECDH1ME8569_2805 and ECDH1ME8569_2807 and ECDH1ME8569_0110 | -
methylenetetrahydrofolate dehydrogenase (NADP) | 5,10-Methylenetetrahydrofolate + NADP+ <-> 5,10-Methenyltetrahydrofolate + NADPH | cytosol | 1.5.1.5 | ECDH1ME8569_0514 | -
Tetrahydrofolate aminomethyltransferase | H2O + 5,10-Methenyltetrahydrofolate -> 5-Formyltetrahydrofolate + H+ | cytosol | 2.1.2.10 | ECDH1ME8569_2478 | -
5,10-methylenetetrahydrofolate reductase (NADH) | 2 H+ + 5,10-Methylenetetrahydrofolate + NADH -> 5-Methyltetrahydrofolate + NAD+ | cytosol | 1.5.1.20 | ECDH1ME8569_3810 | -

Genes: ECDH1ME8569_2813, ECDH1ME8569_1171, ECDH1ME8569_1358, ECDH1ME8569_2806, ECDH1ME8569_2805, ECDH1ME8569_2807, ECDH1ME8569_0110, ECDH1ME8569_0514, ECDH1ME8569_3810, ECDH1ME8569_2478

Subsystem: Folate Metabolism